Path2Models BMID000000140554: Retinol metabolism
Organism: Vibrio fischeri (strain MJ11)
2 reactions and 2 genes.
The model assigns no subsystems; reactions are grouped by the KEGG pathway of their KEGG reaction, so a group may be only a fragment of its pathway. Arrows are two-way because the pipeline did not curate directions.

1. retinol:NAD+ oxidoreductase, EC 1.1.1.1, 1.1.1.105
   H(+) + NADH(2-) + retinal ⇌ all-trans-retinol + NAD(+)  (intracellular)
   Genes: VFMJ11_0659 or VFMJ11_0663
   KEGG R02124

2. retinol: NADP+ oxidoreductase, EC 1.1.1.-, 1.1.1.105, 1.1.1.300
   H(+) + retinal + NADPH ⇌ all-trans-retinol + NADP(+)  (intracellular)
   Genes: VFMJ11_0659 or VFMJ11_0663
   KEGG R08379

Genes: VFMJ11_0659, VFMJ11_0663